One subsystem of Lactobacillus sakei strain RI-500 (Tjmoutinho/Lactobacillus), a genome-scale metabolic model of Latilactobacillus sakei: 4 reactions and 5 genes.
The model file names no subsystems; reactions are grouped by the subsystem or pathway that their identifiers have in BiGG, VMH, KEGG or MetaCyc, so a group may be only a fragment of its pathway.

1. D-arabino-hex-3-ulose-6-phosphate isomerase, EC 5.3.1.27
   D-arabino-6-Phospho-hex-3-ulose <-> D-fructose-6-phosphate  (cytosol)
   Genes: 1599__SBML_DOTBSBML_DOT__peg_._684

2. ATP:D-fructose-6-phosphate 1-phosphotransferase, EC 2.7.1.11
   ATP + D-fructose-6-phosphate <-> ADP + H+ + D-fructose-1,6-bisphosphate  (cytosol)
   Genes: 1599__SBML_DOTBSBML_DOT__peg_._1965 or 1599__SBML_DOTBSBML_DOT__peg_._1223

3. D-Fructose-1,6-bisphosphate 1-phosphohydrolase, EC 3.1.3.11
   H2O + D-fructose-1,6-bisphosphate -> Phosphate + D-fructose-6-phosphate  (cytosol)
   Genes: 1599__SBML_DOTBSBML_DOT__peg_._1079

4. D-fructose-1,6-bisphosphate D-glyceraldehyde-3-phosphate-lyase (glycerone-phosphate-forming), EC 4.1.2.13
   D-fructose-1,6-bisphosphate <-> Glycerone-phosphate + Glyceraldehyde3-phosphate  (cytosol)
   Genes: 1599__SBML_DOTBSBML_DOT__peg_._1512

Genes: 1599__SBML_DOTBSBML_DOT__peg_._1965, 1599__SBML_DOTBSBML_DOT__peg_._1223, 1599__SBML_DOTBSBML_DOT__peg_._1079, 1599__SBML_DOTBSBML_DOT__peg_._1512, 1599__SBML_DOTBSBML_DOT__peg_._684

Subsystem: Methane metabolism